SRR9220693.asm1 (Gibbons-Lab/2021_microbiome_course_data): Polyprenyl Metabolism
Organism: an organism or community that the file does not name
8 reactions and 3 genes.
The model file names no subsystems; reactions are grouped by the subsystem or pathway that their identifiers have in BiGG, VMH, KEGG or MetaCyc, so a group may be only a fragment of its pathway.

reaction | equation | compartment | EC | gene rule | PMID
HMEDS | 2-C-methyl-D-erythritol 2,4-cyclodiphosphate + 2 Reduced ferredoxin → 2 Oxidized ferredoxin + H2O + Hmbpp c | cytosol | - | k141_17_196 | -
HMEDR | 2 H+ + Hmbpp c + NADH → H2O + Isopentenyl diphosphate + NAD+ | cytosol | - | k141_17_109 | -
DCPDPS | Farnesyl diphosphate + 7 Isopentenyl diphosphate → (E,E,E,E,E,E,E,Z,Z) Decaprenyl diphosphate + 7 Diphosphate | cytosol | - | - | -
UDPDPS2 | (E,E,E,E,E,E,E,Z,Z) Decaprenyl diphosphate + Isopentenyl diphosphate + H+ → Diphosphate + Undecaprenyl diphosphate | cytosol | - | k141_17_193 | -
Decaprenyl synthase | Farnesyl diphosphate + 7 Isopentenyl diphosphate → All trans Decaprenyl diphosphate + 7 Diphosphate | cytosol | 2.5.1.91 | k141_17_193 | -
Undecaprenyl-diphosphate synthase | All trans Decaprenyl diphosphate + Isopentenyl diphosphate + H+ → Diphosphate + Undecaprenyl diphosphate | cytosol | - | k141_17_193 | -
IPDPUDCT | Geranylgeranyl diphosphate + 7 Isopentenyl diphosphate + H+ → 7 Diphosphate + Undecaprenyl diphosphate | cytosol | - | k141_17_193 | -
2C-methyl-D-erythritol 2,4 cyclodiphosphate dehydratase | 2-C-methyl-D-erythritol 2,4-cyclodiphosphate + H+ → 1-hydroxy-2-methyl-2-(E)-butenyl 4-diphosphate + H2O | cytosol | - | k141_17_196 | -

Genes: k141_17_193, k141_17_109, k141_17_196